One subsystem of AGORA2 Escherichia coli p0305293 15, a genome-scale metabolic model of Escherichia coli p0305293 15, version 2.01: 28 reactions and 17 genes.

1. oxidoreductase, EC 1.14.13.-
   2-Octaprenyl-3-methyl-6-methoxy-1,4-benzoquinone + Nicotinamide adenine dinucleotide phosphate - reduced + O2 => Water + Nicotinamide adenine dinucleotide phosphate + 2-Octaprenyl-3-methyl-5-hydroxy-6-methoxy-1,4-benzoquinone  (cytosol)
   Genes: 1116102.3.633_16.peg

2. 3-demethylubiquinone-9 3-o-methyltransferase, EC 2.1.1.64
   S-Adenosyl-L-methionine + 2-Octaprenyl-3-methyl-5-hydroxy-6-methoxy-1,4-benzoquinone <=> S-Adenosyl-L-homocysteine + Ubiquinone-8  (cytosol)
   Genes: 1116102.3.2381_11.peg or 1116102.3.2381_11.peg

3. S-adenosylmethione,2-demthylmenaquinone methyltransferase (menaquinone 7)
   S-Adenosyl-L-homocysteine + Menaquinol 7 + Nicotinamide adenine dinucleotide phosphate => 2-Demethylmenaquinone 7 + S-Adenosyl-L-methionine + Nicotinamide adenine dinucleotide phosphate - reduced  (cytosol)

4. 1,4-dihydroxy-2-naphthoate polyprenyltransferase, EC 2.5.1.74
   2-Demethylmenaquinone 7 + Carbon dioxide + Nicotinamide adenine dinucleotide - reduced + Diphosphate => 1,4-Dihydroxy-2-naphthoate + all-trans-Heptaprenyl diphosphate + Nicotinamide adenine dinucleotide  (cytosol)

5. 1,4-dihydroxy-2-naphthoate octaprenyltransferase
   1,4-Dihydroxy-2-naphthoate + all-trans-Octaprenyl diphosphate => 2-Demethylmenaquinone 8 + Carbon dioxide + proton + Diphosphate  (cytosol)
   Genes: 1116102.3.4311.peg

6. S-adenosylmethione:2-demthylmenaquinone methyltransferase (menaquinone 8)
   2-Demethylmenaquinone 8 + S-Adenosyl-L-methionine <=> S-Adenosyl-L-homocysteine + proton + Menaquinone 8  (cytosol)
   Genes: 1116102.3.4172.peg

7. 1,4-dihydroxy-2-naphthoate octaprenyltransferase, EC 2.5.1.74
   1,4-Dihydroxy-2-naphthoate + proton + all-trans-Octaprenyl diphosphate => 2-Demethylmenaquinol 8 + Carbon dioxide + Diphosphate  (cytosol)

8. S-adenosylmethione:2-demthylmenaquinole methyltransferase (menaquinone 8), EC 2.1.1.163
   2-Demethylmenaquinol 8 + S-Adenosyl-L-methionine => S-Adenosyl-L-homocysteine + proton + Menaquinol 8  (cytosol)

9. 3-Dimethylubiquinonol 3-methyltransferase, EC 2.1.1.64
   2-Octaprenyl-3-methyl-5-hydroxy-6-methoxy-1,4-benzoquinol + S-Adenosyl-L-methionine => S-Adenosyl-L-homocysteine + proton + Ubiquinol-8  (cytosol)

10. 2-octaprenyl-6-hydroxyphenol methylase, EC 2.1.1.222, 2.1.1.64
   2-Octaprenyl-6-hydroxyphenol + S-Adenosyl-L-methionine => 2-Octaprenyl-6-methoxyphenol + S-Adenosyl-L-homocysteine + proton  (cytosol)
   Genes: 1116102.3.2381_11.peg or 1116102.3.2381_11.peg

11. 2-octaprenyl-6-methoxyphenol hydroxylase, EC 1.14.13.-
   2-Octaprenyl-6-methoxyphenol + O2 => 2-Octaprenyl-6-methoxy-1,4-benzoquinone + Water  (cytosol)
   Genes: 1116102.3.3108.peg

12. 2-octaprenyl-6-methoxyphenol hydroxylase (anaerobic), EC 1.14.13.-
   2-Octaprenyl-6-methoxyphenol + 2 ATP + 3 Water + Nicotinamide adenine dinucleotide => 2-Octaprenyl-6-methoxy-1,4-benzoquinol + 2 ADP + 3 proton + Nicotinamide adenine dinucleotide - reduced + 2 hydrogenphosphate  (cytosol)

13. 2-Octaprenyl-6-methoxy-benzoquinol methylase, EC 2.1.1.201
   2-Octaprenyl-6-methoxy-1,4-benzoquinol + S-Adenosyl-L-methionine => 2-Octaprenyl-3-methyl-6-methoxy- 1,4-benzoquinol + S-Adenosyl-L-homocysteine + proton  (cytosol)

14. 2-Octaprenyl-3-methyl-6-methoxy-1,4-benzoquinol hydroxylase (anaerobic), EC 1.14.13.-
   2-Octaprenyl-3-methyl-6-methoxy- 1,4-benzoquinol + 2 ATP + 3 Water + Nicotinamide adenine dinucleotide => 2-Octaprenyl-3-methyl-5-hydroxy-6-methoxy-1,4-benzoquinol + 2 ADP + 3 proton + Nicotinamide adenine dinucleotide - reduced + 2 hydrogenphosphate  (cytosol)

15. Chorismate pyruvate lyase, EC 4.1.3.40
   chorismate => 4-hydroxybenzoate + Pyruvate  (cytosol)
   Genes: 1116102.3.4422_1.peg

16. Hydroxybenzoate octaprenyltransferase, EC 2.5.1.39
   4-hydroxybenzoate + all-trans-Octaprenyl diphosphate => 3-Octaprenyl-4-hydroxybenzoate + Diphosphate  (cytosol)
   Genes: 1116102.3.4423_4.peg

17. Octaprenyl-hydroxybenzoate decarboxylase, EC 4.1.1.-
   3-Octaprenyl-4-hydroxybenzoate + proton => 2-Octaprenylphenol + Carbon dioxide  (cytosol)
   Genes: 1116102.3.4180_6.peg

18. R04987, EC 1.14.13.-
   2-Octaprenylphenol + proton + Nicotinamide adenine dinucleotide phosphate - reduced + O2 => 2-Octaprenyl-6-hydroxyphenol + Water + Nicotinamide adenine dinucleotide phosphate  (cytosol)
   Genes: 1116102.3.3107.peg

19. 2-Octaprenylphenol hydroxylase (anaerobic)
   2-Octaprenylphenol + 2 ATP + 3 Water + Nicotinamide adenine dinucleotide => 2-Octaprenyl-6-hydroxyphenol + 2 ADP + 3 proton + Nicotinamide adenine dinucleotide - reduced + 2 hydrogenphosphate  (cytosol)

20. 2 succinyl 6 hydroxy 2 4 cyclohexadiene 1 carboxylate synthase, EC 4.2.99.20, 2.2.1.9
   2-Oxoglutarate + proton + Isochorismate <=> 2-Succinyl-6-hydroxy-2,4-cyclohexadiene-1-carboxylate + Carbon dioxide + Pyruvate  (cytosol)

21. O-succinylbenzoate-CoA synthase, EC 4.2.1.-
   2-Succinyl-6-hydroxy-2,4-cyclohexadiene-1-carboxylate => Water + o-Succinylbenzoate  (cytosol)
   Genes: 1116102.3.2409.peg

22. o-succinylbenzoate-CoA ligase, EC 6.2.1.26
   ATP + Coenzyme A + o-Succinylbenzoate => AMP + Diphosphate + O-Succinylbenzoyl-CoA  (cytosol)
   Genes: 1116102.3.2408.peg

23. 1,4-dihydroxy-2-naphthoyl-CoA synthase
   proton + O-Succinylbenzoyl-CoA => 1,4-Dihydroxy-2-naphthoyl-CoA + Water  (cytosol)
   Genes: ECP030529315_RS12100

24. 1,4-dihydroxy-2-naphthoyl-CoA hydrolase
   1,4-Dihydroxy-2-naphthoyl-CoA + Water => Coenzyme A + 1,4-Dihydroxy-2-naphthoate + proton  (cytosol)
   Genes: 1116102.3.1815.peg

25. naphthoate synthase, EC 4.1.3.36
   O-Succinylbenzoyl-CoA => Coenzyme A + 1,4-Dihydroxy-2-naphthoate  (cytosol)
   Genes: 1116102.3.2410.peg

26. isochorismate synthase, EC 5.4.99.6
   chorismate <=> Isochorismate  (cytosol)
   Genes: 1116102.3.2413.peg

27. 2-succinyl-5-enolpyruvyl-6-hydroxy-3-cyclohexene-1-carboxylic-acid synthase, EC 2.2.1.9
   2-Oxoglutarate + proton + Isochorismate => 2-Succinyl-5-enolpyruvyl-6-hydroxy-3-cyclohexene-1-carboxylate + Carbon dioxide  (cytosol)
   Genes: 1116102.3.2412.peg

28. 2-succinyl-6-hydroxy-2,4-cyclohexadiene-1-carboxylate synthase, EC 4.2.99.20
   2-Succinyl-5-enolpyruvyl-6-hydroxy-3-cyclohexene-1-carboxylate => 2-Succinyl-6-hydroxy-2,4-cyclohexadiene-1-carboxylate + Pyruvate  (cytosol)
   Genes: 1116102.3.2411.peg

Genes: 1116102.3.633_16.peg, 1116102.3.3108.peg, 1116102.3.4172.peg, 1116102.3.4422_1.peg, 1116102.3.4311.peg, ECP030529315_RS12100, 1116102.3.2381_11.peg, 1116102.3.4423_4.peg, 1116102.3.2413.peg, 1116102.3.1815.peg, 1116102.3.3107.peg, 1116102.3.2410.peg, 1116102.3.4180_6.peg, 1116102.3.2412.peg, 1116102.3.2411.peg, 1116102.3.2408.peg, 1116102.3.2409.peg

Subsystem: Ubiquinone and other terpenoid-quinone biosynthesis